Tyrosine metabolism in Mus musculus
Subsystem of 1752-0509-4-140-s5 (pvilaca/metabolicmodels), a genome-scale metabolic model of Mus musculus. It holds 45 reactions and 31 genes.

1. Hydrogen peroxide synthesis (NADPH dependent) (H2O2syn), EC 1.6.3.1
   H+ + Nicotinamide adenine dinucleotide phosphate - reduced + O2 => Hydrogen peroxide + Nicotinamide adenine dinucleotide phosphate  (cytosol)
   Genes: (Duox1) or (Duox2) or (Duox1)

2. Tyrosine 3-monooxygenase (TYR3MO2)
   O2 + Tetrahydrobiopterin + tyr-L(c) => 3,4-Dihydroxy-L-phenylalanine + Tetrahydrobiopterin-4a-carbinolamine  (cytosol)
   Genes: (Th) or (Th) or (Th)

3. 3-Hydroxy-L-tyrosine carboxy-lyase (3HLYTCL), EC 4.1.1.28
   3,4-Dihydroxy-L-phenylalanine + H+ => CO2 + Dopamine  (cytosol)
   Genes: Ddc

4. 4-(2-Aminoethyl)-1,2-benzenediol:oxygen oxidoreductase(deaminating)(flavin-containing) (42A12BOOX), EC 1.4.3.21, 1.4.3.4, 1.4.9.2
   Dopamine + H2O + O2 => 3,4-Dihydroxyphenylacetaldehyde + Hydrogen peroxide + Ammonium  (cytosol)
   Genes: (Maob) or (Aoc3) or (Aoc1) or (Aoc2) or (Aoc2) or (Maoa)

5. 34DHPLACOX
   3,4-Dihydroxyphenylacetaldehyde + H2O + Nicotinamide adenine dinucleotide => 3-4-Dihydroxyphenylacetate + 2 H+ + Nicotinamide adenine dinucleotide - reduced  (cytosol)
   Genes: (Aldh3a1) or or (Aldh1a3) or (Aldh3b1)

6. 3,4-Dihydroxyphenylacetate:amet O-methyltransferase (34DHPHAMT), EC 2.1.1.6
   3-4-Dihydroxyphenylacetate + S-Adenosyl-L-methionine => S-Adenosyl-L-homocysteine + H+ + Homovanillate  (cytosol)
   Genes: (Comt) or (Comt)

7. 3-Methoxy-4-hydroxyphenylacetaldehyde:NAD+ oxidoreductase (3M4HDXPAC), EC 1.2.1.5
   3-Methoxy-4-hydroxyphenylacetaldehyde + H2O + Nicotinamide adenine dinucleotide <=> 2 H+ + Homovanillate + Nicotinamide adenine dinucleotide - reduced  (cytosol)
   Genes: (Aldh3a1) or (Aldh3b1) or or (Aldh1a3)

8. 34DHPLACOX(NADP)
   3,4-Dihydroxyphenylacetaldehyde + H2O + Nicotinamide adenine dinucleotide phosphate <=> 3-4-Dihydroxyphenylacetate + 2 H+ + Nicotinamide adenine dinucleotide phosphate - reduced  (cytosol)
   Genes: or (Aldh3b1) or (Aldh3a1)

9. Dopamine beta-monooxygenase (DOPABMO), EC 1.14.17.1
   ascb-L(c) + Dopamine + O2 => Dehydroascorbate + H2O + Norepinephrine  (cytosol)
   Genes: (Moxd1) or (Dbh)

10. 4-[(1R)-2-Amino-1-hydroxyethyl]-1,2-benzenediol:oxygen oxidoreductase(deaminating)(flavin-containing) (41R2A1H12BOOX), EC 1.4.3.4
   H2O + Norepinephrine + O2 => 3,4-Dihydroxymandelaldehyde + Hydrogen peroxide + Ammonium  (cytosol)
   Genes: (Maoa) or (Maob)

11. 3,4-Dihydroxymandelaldehyde:NAD+ oxidoreductase (34DHXMANDACOX), EC 1.2.1.5
   3,4-Dihydroxymandelaldehyde + H2O + Nicotinamide adenine dinucleotide => 3,4-Dihydroxymandelate + 2 H+ + Nicotinamide adenine dinucleotide - reduced  (cytosol)
   Genes: (Aldh3b1) or (Aldh3a1) or (Aldh1a3)

12. 34DHXMANDACOX(NADP)
   3,4-Dihydroxymandelaldehyde + H2O + Nicotinamide adenine dinucleotide phosphate <=> 3,4-Dihydroxymandelate + 2 H+ + Nicotinamide adenine dinucleotide phosphate - reduced  (cytosol)
   Genes: (Aldh3b1) or

13. Noradrenaline N-methyltransferase (NORANMT), EC 2.1.1.28
   S-Adenosyl-L-methionine + Norepinephrine => Adrenaline + S-Adenosyl-L-homocysteine + H+  (cytosol)
   Genes: Pnmt

14. 4-[(1R)-1-Hydroxy-2-(methylamino)ethyl]-1,2-benzenediol:oxygen oxidoreductase(deaminating)(flavin-containing) (41R1H2MAE12BOOX), EC 1.4.3.4
   Adrenaline + H2O + O2 => 3,4-Dihydroxymandelaldehyde + Hydrogen peroxide + Methylamine  (cytosol)
   Genes: (Maoa) or (Maob)

15. Methylamine:oxygen oxidoreductase (deaminating) (copper-containing) (MAOX), EC 1.4.3.21, 1.4.3.6
   H2O + Methylamine + O2 => Formaldehyde + Hydrogen peroxide + Ammonium  (cytosol)
   Genes: (Aoc3) or (Aoc1) or (Aoc2) or (Aoc2)

16. Formaldehyde dehydrogenase (FALDH), EC 1.1.1.284, 1.2.1.1
   Formaldehyde + Reduced glutathione + Nicotinamide adenine dinucleotide <=> S-Formylglutathione + H+ + Nicotinamide adenine dinucleotide - reduced  (cytosol)
   Genes: Adh5

17. SFGTH
   S-Formylglutathione + H2O <=> Formate + Reduced glutathione + H+  (cytosol)
   Genes: Esd

18. S-Adenosyl-L-methionine:catechol O-methyltransferase (SALMCOM2), EC 2.1.1.6
   Adrenaline + S-Adenosyl-L-methionine => S-Adenosyl-L-homocysteine + H+ + Metanephrine  (cytosol)
   Genes: Comtd1

19. S-Adenosyl-L-methionine:catechol O-methyltransferase (SALMCOM), EC 2.1.1.6
   S-Adenosyl-L-methionine + Norepinephrine => S-Adenosyl-L-homocysteine + H+ + normete-L(c)  (cytosol)
   Genes: (Comt) or (Comtd1) or (Comt)

20. Monoamine oxidase (L-Normetanephrine) (MAOLNOR), EC 1.4.3.4
   H2O + normete-L(c) + O2 => 3-Methoxy-4-hydroxyphenylglycolaldehyde + Hydrogen peroxide + Ammonium  (cytosol)
   Genes: (Maoa) or (Maob)

21. 3-Methoxy-4-hydroxyphenylglycolaldehyde:NAD+ oxidoreductase (3MOX4HOXPGALDOX), EC 1.2.1.5
   3-Methoxy-4-hydroxyphenylglycolaldehyde + H2O + Nicotinamide adenine dinucleotide => 3-Methoxy-4-hydroxymandelate + 2 H+ + Nicotinamide adenine dinucleotide - reduced  (cytosol)
   Genes: or (Aldh1a3) or (Aldh3b1) or (Aldh3a1)

22. 3MOX4HOXPGALDOX(NADP)
   3-Methoxy-4-hydroxyphenylglycolaldehyde + H2O + Nicotinamide adenine dinucleotide phosphate <=> 3-Methoxy-4-hydroxymandelate + 2 H+ + Nicotinamide adenine dinucleotide phosphate - reduced  (cytosol)
   Genes: or (Aldh1a3) or (Aldh3b1) or (Aldh3a1)

23. Dopamine:amet O-methyltransferase (DOPAMT), EC 2.1.1.6
   S-Adenosyl-L-methionine + Dopamine => 3-Methoxytyramine + S-Adenosyl-L-homocysteine + H+  (cytosol)
   Genes: (Comt) or (Comt)

24. 3-Methoxytyramine:oxygen oxidoreductase (deaminating) (3MOXTYROX), EC 1.4.3.4
   3-Methoxytyramine + H2O + O2 => 3-Methoxy-4-hydroxyphenylacetaldehyde + Hydrogen peroxide + Ammonium  (cytosol)
   Genes: (Maoa) or (Maob)

25. Tyrosine:dopa oxidase (dopaquinone producing 2) (TYRDOPO3), EC 1.14.18.1
   2 3,4-Dihydroxy-L-phenylalanine + O2 => 2 L-dopaquinone + 2 H2O  (cytosol)
   Genes: Tyr

26. Dopaquinone isomerase 1 (DOPAQNISO1)
   L-dopaquinone <=> 2-Carboxy-2,3-dihydro-5,6-dihydroxyindole + H+  (cytosol)

27. L-dopachrome isomerase 1 (DOPACHRMISO)
   2 2-Carboxy-2,3-dihydro-5,6-dihydroxyindole + O2 => 2 L-dpchrm(c) + 2 H2O  (cytosol)
   Genes: Tyr

28. Dopachrome tautomerase (DCT), EC 5.3.3.12
   L-dpchrm(c) <=> 5,6-Dihydroxyindole-2-carboxylate  (cytosol)
   Genes: Dct

29. TYRASE
   5,6-Dihydroxyindole-2-carboxylate => Melanin c  (cytosol)
   Genes: Tyrp1

30. L-Tyrosine carboxy-lyase (TYRCBOX), EC 4.1.1.25, 4.1.1.28
   H+ + tyr-L(c) => CO2 + Tyramine  (cytosol)
   Genes: Ddc

31. Tyramine:oxygen oxidoreductase(deaminating)(flavin-containing) (cytosol) (TYROXDAc), EC 1.4.3.21, 1.4.3.22, 1.4.3.4
   H2O + O2 + Tyramine => 4-Hydroxyphenylacetaldehyde + Hydrogen peroxide + Ammonium  (cytosol)
   Genes: (Maoa) or (Maob)

32. 4HOXPACDOX(NADP)
   4-Hydroxyphenylacetaldehyde + H2O + Nicotinamide adenine dinucleotide phosphate <=> 4-Hydroxyphenylacetate + 2 H+ + Nicotinamide adenine dinucleotide phosphate - reduced  (cytosol)
   Genes: or (Aldh1a3) or (Aldh3b1) or (Aldh3a1)

33. Tyrosine:dopa oxidase (TYRDOPO), EC 1.14.18.1
   O2 + 2 tyr-L(c) => 2 3,4-Dihydroxy-L-phenylalanine  (cytosol)
   Genes: Tyr

34. Tyrosine transaminase (TYRTA), EC 2.6.1.1, 2.6.1.5, 2.6.1.57
   2-Oxoglutarate + tyr-L(c) <=> 3-(4-Hydroxyphenyl)pyruvate + glu-L(c)  (cytosol)
   Genes: Got1

35. 4 Hydroxyphenylpyruvateoxygen oxidoreductase (34HPPOR), EC 1.13.11.27
   3-(4-Hydroxyphenyl)pyruvate + O2 => CO2 + Homogentisate C8H7O4  (cytosol)
   Genes: Hpd

36. Homogentisateoxygen 1 2 oxidoreductase  decyclizing (HGNTOR), EC 1.13.11.5
   Homogentisate C8H7O4 + O2 => 4 Maleylacetoacetate C8H6O6 + H+  (cytosol)
   Genes: Hgd

37. Maleylacetoacetate isomerase (MACACI), EC 5.2.1.2
   4 Maleylacetoacetate C8H6O6 => 4 Fumarylacetoacetate C8H6O6  (cytosol)
   Genes: (Gstz1) or (Gstz1) or (Gstz1)

38. Fumarylacetoacetase (FUMAC), EC 3.7.1.2
   4 Fumarylacetoacetate C8H6O6 + H2O => Acetoacetate + Fumarate + H+  (cytosol)
   Genes: Fah

39. TYRTAm
   2-Oxoglutarate + tyr-L(m) <=> 3-(4-Hydroxyphenyl)pyruvate + glu-L(m)  (mitochondrion)
   Genes: (Tat) or (Got2)

40. Iodide:hydrogen-peroxide oxidoreductase 2 (IDHPOXOX2b), EC 1.11.1.8
   3ityr-L(c) + Iodine c => 3,5-Diiodo-L-tyrosine + H+ + I c  (cytosol)
   Genes: (Tpo) or (Tpo) or (Tpo) or (Tpo) or (Tpo)

41. Iodide:hydrogen-peroxide oxidoreductase 3 (IDHPOXOX3), EC 1.11.1.8
   3,5-Diiodo-L-tyrosine + 3ityr-L(c) + Hydrogen peroxide => 2-Aminoacrylate + 2 H2O + Triiodothyronine  (cytosol)
   Genes: (Tpo) or (Tpo) or (Tpo) or (Tpo) or (Tpo)

42. Triiodothyronine Sulfotransferase (TRIODTHYSULT), EC 2.8.2.1
   3'-Phosphoadenylyl sulfate + Triiodothyronine => H+ + Adenosine 3',5'-bisphosphate + Triiodothyronine sulfate  (cytosol)
   Genes: (Sult1a1) or (Sult1a1) or (Sult1a1) or (Sult1a1) or (Sult1a1)

43. Iodide:hydrogen-peroxide oxidoreductase 4 (IDHPOXOX4), EC 1.11.1.8
   2 3,5-Diiodo-L-tyrosine + Hydrogen peroxide => 2-Aminoacrylate + 2 H2O + thyox-L(c)  (cytosol)
   Genes: (Tpo) or (Tpo) or (Tpo) or (Tpo) or (Tpo)

44. Thyroid peroxidase (THYPX), EC 1.11.1.8
   2 H+ + Hydrogen peroxide + 2 I c => 2 H2O + Iodine c  (cytosol)
   Genes: (Tpo) or (Tpo) or (Tpo) or (Tpo) or (Tpo)

45. Iodide:hydrogen-peroxide oxidoreductase (IDHPOXOXb), EC 1.11.1.8
   Iodine c + tyr-L(c) => 3ityr-L(c) + H+ + I c  (cytosol)
   Genes: (Tpo) or (Tpo) or (Tpo) or (Tpo) or (Tpo)

Genes: Comt, Aldh3a1, Aldh1a3, Aldh3b1, Hpd, Ddc, Maoa, Maob, Aoc3, Aoc1, Aoc2, Dct, Moxd1, Dbh, Tyr, Adh5, Fah, Duox1, Duox2, Hgd, Tpo, Gstz1, Pnmt, Comtd1, Esd, Sult1a1, Th, Tyrp1, Got1, Tat, Got2